Cardiolipin Biosynthesis CL(10:0/14:0/15:1(9Z)/25:0) (SMP0003277, PW004075)

Organism: Saccharomyces cerevisiae
Category: Metabolite Pathway / Metabolic

Reactions and transport:
1. Hydrogen Ion + Glycerone phosphate + NADPH => NADP + Glycerol 3-phosphate
2. (2E)-Hexadecenoyl-CoA + Glycerol 3-phosphate => Coenzyme A + 1-palmitoylglycerol 3-phosphate; enzyme: Glycerol-3-phosphate O-acyltransferase (GPT2, SCT1)
3. Palmityl-CoA + 1-palmitoylglycerol 3-phosphate => Coenzyme A + PA(10:0/14:0); enzyme: oleoyl-CoA: lysophosphatidate acyltransferase (LOA1, ALE1, TGL4, SLC1, TGL5)
4. Transport: PA(10:0/14:0) [Mitochondrial Outer Membrane] => PA(10:0/14:0) [Inner Membrane]; transporter: Ups1/Mdm35p heterodimer (UPS1, MDM35)
5. Transport: PA(10:0/14:0) [Endoplasmic Reticulum] => PA(10:0/14:0) [Mitochondrial Outer Membrane]; transporter: ERMES COMPLEX (MMM1, MDM12, MDM10, MDM34)
6. PA(10:0/14:0) + Cytidine triphosphate + Hydrogen Ion => CDP-DG(10:0/14:0) + Pyrophosphate; enzyme: Phosphatidate cytidylyltransferase (CDS1, TAM41); EC 2.7.7.41
7. CDP-DG(10:0/14:0) + Glycerol 3-phosphate => Cytidine monophosphate + PGP(16:0/16:0) + Hydrogen Ion; enzyme: CDP-diacylglycerol--glycerol-3-phosphate 3-phosphatidyltransferase (PGS1); EC 2.7.8.5
8. Water + PGP(16:0/16:0) => PG(16:0/16:0) + Phosphate; enzyme: Phosphatidylglycerophosphatase GEP4, mitochondrial (GEP4); EC 3.1.3.27
9. PG(16:0/16:0) + CDP-DG(15:1(9Z)/25:0) => Cytidine monophosphate + Hydrogen Ion + CL(10:0/14:0/15:1(9Z)/25:0); enzyme: Cardiolipin synthase (CMP-forming) (CRD1); EC 2.7.8.41
10. CL(10:0/14:0/15:1(9Z)/25:0) => CL(10:0/14:0/15:1(9Z)/25:0) (the change is not specified)
11. CL(10:0/14:0/15:1(9Z)/25:0) => 1-MLCL(0:0/16:0/16:0/16:0); enzyme: lipase Cldp1 (CENPK1137D_3078)
12. 1-MLCL(0:0/16:0/16:0/16:0) => 2-MLCL(16:0/16:0/16:0/0:0)
13. 2-MLCL(16:0/16:0/16:0/0:0) => 2-MLCL(16:0/16:0/16:0/0:0) (the change is not specified)
14. 2-MLCL(16:0/16:0/16:0/0:0) => CL(10:0/14:0/15:1(9Z)/25:0); enzyme: transacylase Taz1p (CENPK1137D_1833)

Proteins:
Glycerol-3-phosphate O-acyltransferase 2 (GPT2, P36148); Glycerol-3-phosphate O-acyltransferase 1 (SCT1, P32784); acyl-CoA:lyso-phospholipid acyltransferase (ALE1, Q08548); Probable 1-acyl-sn-glycerol-3-phosphate acyltransferase (SLC1, P33333); Lipase 4 (TGL4, P36165); Lysophosphatidic acid:oleoyl-CoA acyltransferase 1 (LOA1, Q06508); Lipase 5 (TGL5, Q12043); CDP-diacylglycerol--glycerol-3-phosphate 3-phosphatidyltransferase (PGS1, P25578); Phosphatidate cytidylyltransferase, mitochondrial (TAM41, P53230); Phosphatidylglycerophosphatase GEP4, mitochondrial (GEP4, P38812); Protein UPS1, mitochondrial (UPS1, Q05776); Mitochondrial distribution and morphology protein 34 (MDM34, P53083); Phosphatidate cytidylyltransferase (CDS1, P38221); Mitochondrial distribution and morphology protein 35 (MDM35, O60200); Maintenance of mitochondrial morphology protein 1 (MMM1, P41800); Mitochondrial distribution and morphology protein 10 (MDM10, P18409); Mitochondrial distribution and morphology protein 12 (MDM12, Q92328); Cardiolipin synthase (CMP-forming) (CRD1, Q07560); lipase Cldp1 (CENPK1137D_3078, N1P9W4); transacylase Taz1p (CENPK1137D_1833, N1NWI7)

Metabolites:
(2E)-Hexadecenoyl-CoA; 1-MLCL(0:0/16:0/16:0/16:0); 1-palmitoylglycerol 3-phosphate; 2-MLCL(16:0/16:0/16:0/0:0); CDP-DG(10:0/14:0); CDP-DG(15:1(9Z)/25:0); CL(10:0/14:0/15:1(9Z)/25:0); Coenzyme A; Cytidine monophosphate; Cytidine triphosphate; Glycerol 3-phosphate; Glycerone phosphate; Hydrogen Ion; NADP; NADPH; PA(10:0/14:0); PG(16:0/16:0); PGP(16:0/16:0); Palmityl-CoA; Phosphate; Pyrophosphate; Water

Description:
The biosynthesis of cardiolipin (CL) begins in the endoplasmic reticulum. Glycerone phosphate interacts with an NADPH resulting in the release of NADP and glycerol 3-phosphate. Glycerol 3-phosphate reacts with glycerol-3-phosphate O-acyltransferase resulting in the release of 1-acyl-sn-glycerol 3-phosphate (lysophosphatidic acid or LysoPA). The resulting compound reacts with an acyl-CoA via lysophosphatidate acyltransferase, resulting in the release of a phosphatidic acid (PA or 1,2-diacyl-sn-glycerol 3-phosphate). Phosphatidic acid is transported to the mitochondrial outer membrane. Once in, it gets transported into the mitochondrial inner membrane. The phosphatidic acid reacts with cytidine triphosphate through a phosphatidate cytidyltransferase resulting in the release of a CDP-diacylglycerol (CDP-DG). The resulting compound reacts with a glycerol 3-phosphate through a CDP-diacylglycerol-glycerol-3-phosphate 3-phosphatidyltransferase resulting in the release of cytidine monophosphate and phosphatidylglycerophosphate (PGP). PGP reacts with phosphatidylglycerophosphatase GEP4 resulting in the release of phosphatidylglycerol (PG). PG reacts with a CDP-DG through a cardiolipin synthase resulting in the release of CL and cytidine monophosphate. Cardiolipin remodelling begins with the removal of an acyl chain to form 1-monolysocardiolipin (1-MLCL) via the lipase Cld1p. This is followed by the enzyme Taz1p transferring an acyl chain from a phospholipid (e.g. phosphatidylcholine) to reform cardiolipin.

References:
PMID 8196651, PMID 7961476, PMID 15210723, PMID 7476212, PMID 8789261, PMID 9169874, PMID 11544256, PMID 8196765, PMID 24374639, PMID 7608137, PMID 1332308, PMID 8972579, PMID 8203164